A KEGG organism pathway
Organism: Occallatibacter riparius (Prokaryotes > Bacteria > Acidobacteriota > Occallatibacter)
Genes are placed on KEGG's reference pathway by orthology. The organism may not use every step.
Only part of this genome's gene assignments is listed here.

Reaction sequence 1:
1. Octanoyl-[acp] => [Lipoyl-carrier protein E2]-N6-octanoyl-L-lysine. Octanoyl-[acp] + Lipoyl-carrier protein E2 <=> [Lipoyl-carrier protein E2]-N6-octanoyl-L-lysine + Acyl-carrier protein (R12427, EC 2.3.1.181). Catalysed by lipoyl(octanoyl) transferase: lipB (MOP44_08005).
2. [Lipoyl-carrier protein E2]-N6-octanoyl-L-lysine => Enzyme N6-(dihydrolipoyl)lysine. [Lipoyl-carrier protein E2]-N6-octanoyl-L-lysine + [Fe-S] cluster scaffold protein carrying a [4Fe-4S]2+ cluster + 2 S-Adenosyl-L-methionine + 2 Reduced [2Fe-2S] ferredoxin + 8 H+ <=> Enzyme N6-(dihydrolipoyl)lysine + [Fe-S] cluster scaffold protein + 2 Hydrogen sulfide + 4 Fe2+ + 2 L-Methionine + 2 5'-Deoxyadenosine + 2 Oxidized [2Fe-2S] ferredoxin (R12423, EC 2.8.1.8). Catalysed by lipoyl synthase: lipA (MOP44_05155).
3. From the substrate of step 1: Octanoyl-[acp] => [Glycine cleavage system H]-N6-octanoyl-L-lysine. Octanoyl-[acp] + Glycine cleavage system H <=> [Glycine cleavage system H]-N6-octanoyl-L-lysine + Acyl-carrier protein (R12428, EC 2.3.1.181). Catalysed by lipoyl(octanoyl) transferase: lipB.
4. [Glycine cleavage system H]-N6-octanoyl-L-lysine => Dihydrolipoylprotein. [Glycine cleavage system H]-N6-octanoyl-L-lysine + [Fe-S] cluster scaffold protein carrying a [4Fe-4S]2+ cluster + 2 S-Adenosyl-L-methionine + 2 Reduced [2Fe-2S] ferredoxin + 8 H+ <=> Dihydrolipoylprotein + [Fe-S] cluster scaffold protein + 2 Hydrogen sulfide + 4 Fe2+ + 2 L-Methionine + 2 5'-Deoxyadenosine + 2 Oxidized [2Fe-2S] ferredoxin (R12424, EC 2.8.1.8). Catalysed by lipoyl synthase: lipA.

Reaction sequence 2 (genes listed for only part of it):
1. IMP => N6-(1,2-Dicarboxyethyl)-AMP. Reaction R01135.
2. N6-(1,2-Dicarboxyethyl)-AMP => AMP. N6-(1,2-Dicarboxyethyl)-AMP <=> Fumarate + AMP (R01083, EC 4.3.2.2). Catalysed by adenylosuccinate lyase: purB (MOP44_21935).
3. AMP => ADP. ATP + AMP <=> 2 ADP (R00127, EC 2.7.4.3). Catalysed by adenylate kinase: MOP44_10150.
4. ADP => ATP. ATP + NDP <=> ADP + Nucleoside triphosphate (R00331, EC 2.7.4.6). Catalysed by nucleoside-diphosphate kinase: ndk (MOP44_02610).

Reaction sequence 3 (genes listed for only part of it):
1. Malonyl-[acyl-carrier protein] => Malonyl-[acp] methyl ester. Reaction R09543.
2. Malonyl-[acp] methyl ester => 3-Ketoglutaryl-[acp] methyl ester. Malonyl-[acp] methyl ester + Malonyl-[acyl-carrier protein] <=> 3-Ketoglutaryl-[acp] methyl ester + CO2 + Acyl-carrier protein (R10115, EC 2.3.1.179). Catalysed by 3-oxoacyl-[acyl-carrier-protein] synthase II: fabF (MOP44_10985).
3. 3-Ketoglutaryl-[acp] methyl ester => 3-Hydroxyglutaryl-[acp] methyl ester. 3-Ketoglutaryl-[acp] methyl ester + NADPH + H+ <=> 3-Hydroxyglutaryl-[acp] methyl ester + NADP+ (R10116, EC 1.1.1.100). Catalysed by 3-oxoacyl-[acyl-carrier protein] reductase: MOP44_16380.
4. 3-Hydroxyglutaryl-[acp] methyl ester => Enoylglutaryl-[acp] methyl ester. 3-Hydroxyglutaryl-[acp] methyl ester <=> Enoylglutaryl-[acp] methyl ester + H2O (R10117, EC 4.2.1.59). Catalysed by 3-hydroxyacyl-[acyl-carrier-protein] dehydratase: fabZ (MOP44_05235).
5. Enoylglutaryl-[acp] methyl ester => Glutaryl-[acp] methyl ester. Reaction R10118.
6. Glutaryl-[acp] methyl ester => 3-Ketopimeloyl-[acp] methyl ester. Glutaryl-[acp] methyl ester + Malonyl-[acyl-carrier protein] <=> 3-Ketopimeloyl-[acp] methyl ester + CO2 + Acyl-carrier protein (R10119, EC 2.3.1.179). Catalysed by 3-oxoacyl-[acyl-carrier-protein] synthase II: fabF.
7. 3-Ketopimeloyl-[acp] methyl ester => 3-Hydroxypimeloyl-[acp] methyl ester. 3-Ketopimeloyl-[acp] methyl ester + NADPH + H+ <=> 3-Hydroxypimeloyl-[acp] methyl ester + NADP+ (R10120, EC 1.1.1.100). Catalysed by 3-oxoacyl-[acyl-carrier protein] reductase: MOP44_16380.
8. 3-Hydroxypimeloyl-[acp] methyl ester => Enoylpimeloyl-[acp] methyl ester. 3-Hydroxypimeloyl-[acp] methyl ester <=> Enoylpimeloyl-[acp] methyl ester + H2O (R10121, EC 4.2.1.59). Catalysed by 3-hydroxyacyl-[acyl-carrier-protein] dehydratase: fabZ.
9. Enoylpimeloyl-[acp] methyl ester => Pimeloyl-[acyl-carrier protein] methyl ester. Reaction R10122.
10. Pimeloyl-[acyl-carrier protein] methyl ester => Pimeloyl-[acyl-carrier protein]. Reaction R09725.

Reaction sequence 4 (genes listed for only part of it):
1. L-Glutamyl-tRNA(Glu) => (S)-4-Amino-5-oxopentanoate. L-Glutamyl-tRNA(Glu) + NADPH + H+ <=> (S)-4-Amino-5-oxopentanoate + tRNA(Glu) + NADP+ (R04109, EC 1.2.1.70). Catalysed by glutamyl-tRNA reductase: hemA (MOP44_17815).
2. (S)-4-Amino-5-oxopentanoate => 5-Aminolevulinate. Reaction R02272.
3. 5-Aminolevulinate => Porphobilinogen. 2 5-Aminolevulinate <=> Porphobilinogen + 2 H2O (R00036, EC 4.2.1.24). Catalysed by porphobilinogen synthase: hemB (MOP44_09640).
4. Porphobilinogen => Hydroxymethylbilane. 4 Porphobilinogen + H2O <=> Hydroxymethylbilane + 4 Ammonia (R00084, EC 2.5.1.61). Catalysed by hydroxymethylbilane synthase: hemC (MOP44_17820).
5. Hydroxymethylbilane => Uroporphyrinogen III. Reaction R03165.
6. Uroporphyrinogen III => Precorrin 2. 2 S-Adenosyl-L-methionine + Uroporphyrinogen III <=> 2 S-Adenosyl-L-homocysteine + Precorrin 2 (R03194, EC 2.1.1.107). Catalysed by uroporphyrin-III C-methyltransferase / precorrin-2 dehydrogenase / sirohydrochlorin ferrochelatase: cysG (MOP44_27260).
7. Precorrin 2 => Sirohydrochlorin. Precorrin 2 + NAD+ <=> Sirohydrochlorin + NADH + H+ (R03947, EC 1.3.1.76). Catalysed by uroporphyrin-III C-methyltransferase / precorrin-2 dehydrogenase / sirohydrochlorin ferrochelatase: cysG.
8. Sirohydrochlorin => Siroheme. Siroheme + 2 H+ <=> Fe2+ + Sirohydrochlorin (R02864, EC 4.99.1.4). Catalysed by uroporphyrin-III C-methyltransferase / precorrin-2 dehydrogenase / sirohydrochlorin ferrochelatase: cysG.

Reaction sequence 5 (genes listed for only part of it):
1. L-Glutamate => L-Glutamyl-tRNA(Glu). tRNA(Glu) + L-Glutamate + ATP <=> L-Glutamyl-tRNA(Glu) + Diphosphate + AMP (R05578, EC 6.1.1.17). Catalysed by glutamyl-tRNA synthetase: MOP44_03720.
2. L-Glutamyl-tRNA(Glu) => (S)-4-Amino-5-oxopentanoate. Reaction R04109 (hemA), as in step 1 of reaction sequence 4.
3. (S)-4-Amino-5-oxopentanoate => 5-Aminolevulinate. Reaction R02272.
4. 5-Aminolevulinate => Porphobilinogen. Reaction R00036 (hemB), as in step 3 of reaction sequence 4.
5. Porphobilinogen => Hydroxymethylbilane. Reaction R00084 (hemC), as in step 4 of reaction sequence 4.
6. Hydroxymethylbilane => Uroporphyrinogen III. Reaction R03165.
7. Uroporphyrinogen III => Coproporphyrinogen III. Uroporphyrinogen III <=> Coproporphyrinogen III + 4 CO2 (R03197, EC 4.1.1.37). Catalysed by uroporphyrinogen decarboxylase: hemE (MOP44_18490).
8. Coproporphyrinogen III => Protoporphyrinogen IX. Reaction R03220 or R06895.
9. Protoporphyrinogen IX => Protoporphyrin. Reaction R03222 or R09489 or R12605.
10. Protoporphyrin => Heme. Reaction R00310.

Reaction sequence 6 (genes listed for only part of it):
1. Chorismate => 3-[(1-Carboxyvinyl)oxy]benzoate. Chorismate <=> 3-[(1-Carboxyvinyl)oxy]benzoate + H2O (R10666, EC 4.2.1.151). Catalysed by chorismate dehydratase: MOP44_20650.
2. 3-[(1-Carboxyvinyl)oxy]benzoate => 6-Amino-6-deoxyfutalosine. S-Adenosyl-L-methionine + 3-[(1-Carboxyvinyl)oxy]benzoate + H2O <=> 6-Amino-6-deoxyfutalosine + L-Methionine + HCO3- (R10667, EC 2.5.1.120). Catalysed by aminodeoxyfutalosine synthase: mqnE (MOP44_25890).
3. 6-Amino-6-deoxyfutalosine => Futalosine. 6-Amino-6-deoxyfutalosine + H2O <=> Futalosine + Ammonia (R10695, EC 3.5.4.40). Catalysed by aminodeoxyfutalosine deaminase: add (MOP44_09505).
4. Futalosine => Dehypoxanthine futalosine. Reaction R08587.
5. Dehypoxanthine futalosine => Cyclic dehypoxanthine futalosine. Dehypoxanthine futalosine + S-Adenosyl-L-methionine <=> Cyclic dehypoxanthine futalosine + 5'-Deoxyadenosine + L-Methionine (R08588, EC 1.21.98.1). Catalysed by cyclic dehypoxanthinyl futalosine synthase: mqnC (MOP44_13310).
6. Cyclic dehypoxanthine futalosine => 1,4-Dihydroxy-6-naphthoate. Cyclic dehypoxanthine futalosine <=> 1,4-Dihydroxy-6-naphthoate + Glycerone (R08589, EC 4.1.99.29). Catalysed by 5,8-dihydroxy-2-naphthoate synthase: MOP44_25975.

Reaction sequence 7 (genes listed for only part of it):
1. L-Aspartate => Iminoaspartate. L-Aspartate + Oxygen <=> Iminoaspartate + Hydrogen peroxide (R00481, EC 1.4.3.16). Catalysed by L-aspartate oxidase: nadB (MOP44_12405).
2. Iminoaspartate => Quinolinate. Quinolinate + 2 H2O + Orthophosphate <=> Iminoaspartate + Glycerone phosphate (R04292, EC 2.5.1.72). Catalysed by quinolinate synthase: nadA (MOP44_15555).
3. Quinolinate => Nicotinate D-ribonucleotide. Nicotinate D-ribonucleotide + Diphosphate + CO2 <=> Quinolinate + 5-Phospho-alpha-D-ribose 1-diphosphate (R03348, EC 2.4.2.19). Catalysed by nicotinate-nucleotide pyrophosphorylase (carboxylating): nadC (MOP44_12450).
4. Nicotinate D-ribonucleotide => Deamino-NAD+. Reaction R03005.
5. Deamino-NAD+ => NAD+. ATP + Deamino-NAD+ + Ammonia <=> AMP + Diphosphate + NAD+ (R00189, EC 6.3.1.5). Catalysed by NAD+ synthase: nadE (MOP44_15195).

Reaction sequence 8 (genes listed for only part of it):
1. UMP <=> UDP. ATP + UMP <=> ADP + UDP (R00158, EC 2.7.4.22). Catalysed by uridylate kinase: pyrH (MOP44_11940).
2. UDP <=> UTP. ATP + UDP <=> ADP + UTP (R00156, EC 2.7.4.6). Catalysed by nucleoside-diphosphate kinase: ndk.
3. UTP => CTP. Reaction R00571 or R00573.
4. CTP <=> CDP. ATP + CDP <=> ADP + CTP (R00570, EC 2.7.4.6). Catalysed by nucleoside-diphosphate kinase: ndk.

Further reactions:
  (1R,6R)-6-Hydroxy-2-succinylcyclohexa-2,4-diene-1-carboxylate => 2-Succinylbenzoate. 2-Succinylbenzoate + H2O <=> (1R,6R)-6-Hydroxy-2-succinylcyclohexa-2,4-diene-1-carboxylate (R04031, EC 4.2.1.113). Catalysed by o-succinylbenzoate synthase: menC (MOP44_19590).
  GTP => 2,5-Diamino-6-(5-phospho-D-ribosylamino)pyrimidin-4(3H)-one. GTP + 4 H2O <=> Formate + 2,5-Diamino-6-(5-phospho-D-ribosylamino)pyrimidin-4(3H)-one + 2 Orthophosphate (R00425, EC 3.5.4.25). Catalysed by GTP cyclohydrolase II: ribA (MOP44_19170); 3,4-dihydroxy 2-butanone 4-phosphate synthase / GTP cyclohydrolase II: ribB (MOP44_18735).
  2,5-Diamino-6-(5-phospho-D-ribosylamino)pyrimidin-4(3H)-one => 5-Amino-6-(5'-phosphoribosylamino)uracil. 2,5-Diamino-6-(5-phospho-D-ribosylamino)pyrimidin-4(3H)-one + H2O <=> 5-Amino-6-(5'-phosphoribosylamino)uracil + Ammonia (R03459, EC 3.5.4.26). Catalysed by diaminohydroxyphosphoribosylaminopyrimidine deaminase / 5-amino-6-(5-phosphoribosylamino)uracil reductase: ribD (MOP44_21100).
  5-Amino-6-(5'-phosphoribosylamino)uracil => 5-Amino-6-(5'-phospho-D-ribitylamino)uracil. 5-Amino-6-(5'-phospho-D-ribitylamino)uracil + NADP+ <=> 5-Amino-6-(5'-phosphoribosylamino)uracil + NADPH + H+ (R03458, EC 1.1.1.193). Catalysed by diaminohydroxyphosphoribosylaminopyrimidine deaminase / 5-amino-6-(5-phosphoribosylamino)uracil reductase: ribD.
  D-Ribulose 5-phosphate => L-3,4-Dihydroxybutan-2-one 4-phosphate. D-Ribulose 5-phosphate <=> L-3,4-Dihydroxybutan-2-one 4-phosphate + Formate (R07281, EC 4.1.99.12). Catalysed by 3,4-dihydroxy 2-butanone 4-phosphate synthase / GTP cyclohydrolase II: ribB.
  5-Amino-6-(1-D-ribitylamino)uracil + L-3,4-Dihydroxybutan-2-one 4-phosphate => 6,7-Dimethyl-8-(D-ribityl)lumazine. 5-Amino-6-(1-D-ribitylamino)uracil + L-3,4-Dihydroxybutan-2-one 4-phosphate <=> 6,7-Dimethyl-8-(D-ribityl)lumazine + 2 H2O + Orthophosphate (R04457, EC 2.5.1.78). Catalysed by 6,7-dimethyl-8-ribityllumazine synthase: ribH (MOP44_11675).
  Thiamin monophosphate => Thiamin diphosphate. ATP + Thiamin monophosphate <=> ADP + Thiamin diphosphate (R00617, EC 2.7.4.16). Catalysed by thiamine-monophosphate kinase: thiL (MOP44_09425).
  Demethylmenaquinol => Menaquinol. Demethylmenaquinol + S-Adenosyl-L-methionine <=> Menaquinol + S-Adenosyl-L-homocysteine (R09736, EC 2.1.1.163). Catalysed by demethylmenaquinone methyltransferase / 2-methoxy-6-polyprenyl-1,4-benzoquinol methylase: MOP44_12385.
  4-Hydroxybenzoate + all-trans-Polyprenyl diphosphate => 4-Hydroxy-3-polyprenylbenzoate. all-trans-Polyprenyl diphosphate + 4-Hydroxybenzoate <=> 4-Hydroxy-3-polyprenylbenzoate + Diphosphate (R05000, EC 2.5.1.39). Catalysed by 4-hydroxybenzoate polyprenyltransferase: ubiA (MOP44_25270).
  4-Hydroxy-3-polyprenylbenzoate => 2-Polyprenylphenol. 2-Polyprenylphenol + CO2 <=> 4-Hydroxy-3-polyprenylbenzoate (R04985, EC 4.1.1.98). Catalysed by 4-hydroxy-3-polyprenylbenzoate decarboxylase: MOP44_16255.
  2-Methoxy-6-all-trans-polyprenyl-1,4-benzoquinol => 5-Methoxy-2-methyl-3-(all-trans-polyprenyl)benzene-1,4-diol. S-Adenosyl-L-methionine + 2-Methoxy-6-all-trans-polyprenyl-1,4-benzoquinol <=> S-Adenosyl-L-homocysteine + 5-Methoxy-2-methyl-3-(all-trans-polyprenyl)benzene-1,4-diol (R09737, EC 2.1.1.201). Catalysed by demethylmenaquinone methyltransferase / 2-methoxy-6-polyprenyl-1,4-benzoquinol methylase: MOP44_12385.
  Cob(II)yrinate a,c diamide => Adenosyl cobyrinate a,c diamide. 2 ATP + 2 Cob(II)yrinate a,c diamide + [Reduced NADPH---hemoprotein reductase] <=> 2 Triphosphate + 2 Adenosyl cobyrinate a,c diamide + [Oxidized NADPH---hemoprotein reductase] (R12184, EC 2.5.1.17). Catalysed by cob(I)alamin adenosyltransferase: cobO (MOP44_05750).
  6-(Hydroxymethyl)-7,8-dihydropterin => Dihydropteroate. 6-(Hydroxymethyl)-7,8-dihydropterin + 4-Aminobenzoate <=> Dihydropteroate + H2O (R03066, EC 2.5.1.15). Catalysed by dihydropteroate synthase: folP (MOP44_06655).
  6-Hydroxymethyl-7,8-dihydropterin diphosphate => Dihydropteroate. 6-Hydroxymethyl-7,8-dihydropterin diphosphate + 4-Aminobenzoate <=> Diphosphate + Dihydropteroate (R03067, EC 2.5.1.15). Catalysed by dihydropteroate synthase: folP.
  3-Methyl-2-oxobutanoic acid => 2-Dehydropantoate. 5,10-Methylenetetrahydrofolate + 3-Methyl-2-oxobutanoic acid + H2O <=> Tetrahydrofolate + 2-Dehydropantoate (R01226, EC 2.1.2.11). Catalysed by 3-methyl-2-oxobutanoate hydroxymethyltransferase: panB (MOP44_02920).
  D-4'-Phosphopantothenate => (R)-4'-Phosphopantothenoyl-L-cysteine. CTP + D-4'-Phosphopantothenate + L-Cysteine <=> CMP + Diphosphate + (R)-4'-Phosphopantothenoyl-L-cysteine (R04231, EC 6.3.2.5). Catalysed by phosphopantothenoylcysteine decarboxylase / phosphopantothenate---cysteine ligase: coaBC (MOP44_19340).
  (R)-4'-Phosphopantothenoyl-L-cysteine => Pantetheine 4'-phosphate. (R)-4'-Phosphopantothenoyl-L-cysteine <=> Pantetheine 4'-phosphate + CO2 (R03269, EC 4.1.1.36). Catalysed by phosphopantothenoylcysteine decarboxylase / phosphopantothenate---cysteine ligase: coaBC.
  Pantetheine 4'-phosphate => Dephospho-CoA. ATP + Pantetheine 4'-phosphate <=> Diphosphate + Dephospho-CoA (R03035, EC 2.7.7.3). Catalysed by pantetheine-phosphate adenylyltransferase: coaD (MOP44_06980).
  L-Glutamine => Carbamoyl phosphate. 2 ATP + L-Glutamine + HCO3- + H2O <=> 2 ADP + Orthophosphate + L-Glutamate + Carbamoyl phosphate (R00575, EC 6.3.5.5). Catalysed by carbamoyl-phosphate synthase large subunit: carB (MOP44_21155); carbamoyl-phosphate synthase small subunit: carA (MOP44_21145).
  (S)-Dihydroorotate => Orotate. (S)-Dihydroorotate + Fumarate <=> Orotate + Succinate (R01867, EC 1.3.98.1). Catalysed by dihydroorotate dehydrogenase (fumarate): MOP44_23915.
  (S)-Dihydroorotate => Orotate. (S)-Dihydroorotate + NAD+ <=> Orotate + H+ + NADH (R01869, EC 1.3.1.14). Catalysed by dihydroorotate dehydrogenase (NAD+) catalytic subunit: MOP44_20590.
  Orotidine 5'-phosphate => UMP. Orotidine 5'-phosphate <=> UMP + CO2 (R00965, EC 4.1.1.23). Catalysed by orotidine-5'-phosphate decarboxylase: pyrF (MOP44_18175).
  (R)-Pantoate + beta-Alanine => Pantothenate. ATP + (R)-Pantoate + beta-Alanine <=> AMP + Diphosphate + Pantothenate (R02473, EC 6.3.2.1). Catalysed by pantoate--beta-alanine ligase: panC (MOP44_02925).
  GTP => (8S)-3',8-Cyclo-7,8-dihydroguanosine 5'-triphosphate. GTP + S-Adenosyl-L-methionine + Reduced acceptor <=> (8S)-3',8-Cyclo-7,8-dihydroguanosine 5'-triphosphate + 5'-Deoxyadenosine + L-Methionine + Acceptor (R09394, EC 4.1.99.22). Catalysed by GTP 3',8-cyclase: moaA (MOP44_27095).
  (8S)-3',8-Cyclo-7,8-dihydroguanosine 5'-triphosphate => Precursor Z. (8S)-3',8-Cyclo-7,8-dihydroguanosine 5'-triphosphate + H2O <=> Precursor Z + Diphosphate (R11372, EC 4.6.1.17). Catalysed by cyclic pyranopterin monophosphate synthase: moaC (MOP44_01360).
  D-Ribose 5-phosphate + D-Glyceraldehyde 3-phosphate + L-Glutamine => Pyridoxal phosphate. D-Ribose 5-phosphate + D-Glyceraldehyde 3-phosphate + L-Glutamine <=> Pyridoxal phosphate + L-Glutamate + 3 H2O + Orthophosphate (R10089, EC 4.3.3.6). Catalysed by pyridoxal 5'-phosphate synthase pdxS subunit: pdxS (MOP44_20390); pyridoxal 5'-phosphate synthase pdxT subunit: pdxT (MOP44_20385).
  Chorismate => 4-Amino-4-deoxychorismate. Chorismate + L-Glutamine <=> 4-Amino-4-deoxychorismate + L-Glutamate (R01716, EC 2.6.1.85). Catalysed by para-aminobenzoate synthetase / 4-amino-4-deoxychorismate lyase: pabB (MOP44_08175).
  4-Amino-4-deoxychorismate => 4-Aminobenzoate. 4-Amino-4-deoxychorismate <=> 4-Aminobenzoate + Pyruvate (R05553, EC 4.1.3.38). Catalysed by para-aminobenzoate synthetase / 4-amino-4-deoxychorismate lyase: pabB.
  GTP => 7,8-Dihydroneopterin 3'-triphosphate. GTP + H2O <=> 7,8-Dihydroneopterin 3'-triphosphate + Formate (R00424, EC 3.5.4.16). Catalysed by GTP cyclohydrolase IA: folE (MOP44_23230).
  7,8-Dihydroneopterin 3'-triphosphate => 6-Pyruvoyltetrahydropterin. 7,8-Dihydroneopterin 3'-triphosphate <=> 6-Pyruvoyltetrahydropterin + Triphosphate (R04286, EC 4.2.3.12). Catalysed by 6-pyruvoyltetrahydropterin/6-carboxytetrahydropterin synthase: queD (MOP44_03335), MOP44_23240, queD (MOP44_24130).
  Enzyme N6-(dihydrolipoyl)lysine <=> Enzyme N6-(lipoyl)lysine. Enzyme N6-(dihydrolipoyl)lysine + NAD+ <=> Enzyme N6-(lipoyl)lysine + NADH + H+ (R07618, EC 1.8.1.4). Catalysed by dihydrolipoyl dehydrogenase: lpdA (MOP44_08625).
  L-Methionine => S-Adenosyl-L-methionine. Orthophosphate + Diphosphate + S-Adenosyl-L-methionine <=> ATP + L-Methionine + H2O (R00177, EC 2.5.1.6). Catalysed by S-adenosylmethionine synthetase: metK (MOP44_16575).
  Nicotinamide => Nicotinate. Nicotinamide + H2O <=> Nicotinate + Ammonia (R01268, EC 3.5.1.19). Catalysed by nicotinamidase/pyrazinamidase: pncA (MOP44_03325).
  Cob(I)alamin => Cobamide coenzyme. ATP + Cob(I)alamin <=> Triphosphate + Cobamide coenzyme (R01492, EC 2.5.1.17). Catalysed by cob(I)alamin adenosyltransferase: cobO.
  3-(4-Hydroxyphenyl)pyruvate => Homogentisate. 3-(4-Hydroxyphenyl)pyruvate + Oxygen <=> Homogentisate + CO2 (R02521, EC 1.13.11.27). Catalysed by 4-hydroxyphenylpyruvate dioxygenase: hppD (MOP44_00700).

Other genes on the map:
  folK (MOP44_09190): 2-amino-4-hydroxy-6-hydroxymethyldihydropteridine diphosphokinase [K00950; EC 2.7.6.3]

Name of this pathway: Biosynthesis of cofactors - Occallatibacter riparius
KEGG pathway orp01240
Class: Pathway map

Modules complete in this genome:
  Adenine ribonucleotide biosynthesis, IMP => ADP,ATP (M00049)
  Lipoic acid biosynthesis, plants and bacteria, octanoyl-ACP => dihydrolipoyl-E2/H (M00881)
  Pyridoxal phosphate biosynthesis, R5P + glyceraldehyde-3P + glutamine => pyridoxal-P (M00916)
